# Carbon metabolism - Wolffia australiana
KEGG pathway wau01200
Organism: Wolffia australiana (Eukaryotes > Plants > Monocots > Alismatales)
The steps and any description are KEGG's general ones. This genome's genes are matched to them by orthology.
Only part of this genome's gene assignments is listed here.
Class: Pathway map

[Citrate cycle, first carbon oxidation, oxaloacetate => 2-oxoglutarate (module M00010, complete in this genome)]
1. Oxaloacetate + Acetyl-CoA <=> Citrate. Reaction R00351.
2. Citrate => Isocitrate. Citrate <=> cis-Aconitate + H2O (R01325, EC 4.2.1.3). Catalysed by aconitate hydratase: LOC144704158 (144704158), LOC144707189 (144707189), LOC144714855 (144714855). Then: Isocitrate <=> cis-Aconitate + H2O (R01900, EC 4.2.1.3). Catalysed by aconitate hydratase: LOC144704158, LOC144707189, LOC144714855. Alternatively: Citrate <=> Isocitrate (R01324, EC 4.2.1.3). Catalysed by aconitate hydratase: LOC144704158, LOC144707189, LOC144714855.
3. Isocitrate => 2-Oxoglutarate. Isocitrate + NADP+ <=> Oxalosuccinate + NADPH + H+ (R01899, EC 1.1.1.42). Catalysed by isocitrate dehydrogenase: LOC144700652 (144700652), LOC144709215 (144709215). Then: Oxalosuccinate <=> 2-Oxoglutarate + CO2 (R00268, EC 1.1.1.42). Catalysed by isocitrate dehydrogenase: LOC144700652, LOC144709215. Alternatively: Isocitrate + NADP+ <=> 2-Oxoglutarate + CO2 + NADPH + H+ (R00267, EC 1.1.1.42). Catalysed by isocitrate dehydrogenase: LOC144700652, LOC144709215. Alternatively: Isocitrate + NAD+ <=> 2-Oxoglutarate + CO2 + NADH + H+ (R00709, EC 1.1.1.41). Catalysed by isocitrate dehydrogenase (NAD+): LOC144710822 (144710822), IDH-V (144714334).

[CAM (Crassulacean acid metabolism), dark (module M00168, complete in this genome)]
1. Phosphoenolpyruvate + CO2 => Oxaloacetate. Orthophosphate + Oxaloacetate <=> H2O + Phosphoenolpyruvate + CO2 (R00345, EC 4.1.1.31). Catalysed by phosphoenolpyruvate carboxylase: LOC144709786 (144709786).
2. Oxaloacetate <=> (S)-Malate. (S)-Malate + NAD+ <=> Oxaloacetate + NADH + H+ (R00342, EC 1.1.1.37). Catalysed by malate dehydrogenase: LOC144703315 (144703315), LOC144711674 (144711674).

[Citrate cycle (TCA cycle, Krebs cycle) (module M00009, partly present)]
1. Acetyl-CoA + Oxaloacetate <=> Citrate. Reaction R00351.
2. Citrate => Isocitrate. Reaction R01325 (LOC144704158, LOC144707189, LOC144714855), as in step 2 of module M00010. Then: Reaction R01900 (LOC144704158, LOC144707189, LOC144714855), as in step 2 of module M00010. Alternatively: Reaction R01324 (LOC144704158, LOC144707189, LOC144714855), as in step 2 of module M00010.
3. Isocitrate => 2-Oxoglutarate. Reaction R01899 (LOC144700652, LOC144709215), as in step 3 of module M00010. Then: Reaction R00268 (LOC144700652, LOC144709215), as in step 3 of module M00010. Alternatively: Reaction R00267 (LOC144700652, LOC144709215), as in step 3 of module M00010. Alternatively: Reaction R00709 (LOC144710822, IDH-V), as in step 3 of module M00010.
4. 2-Oxoglutarate + Enzyme N6-(lipoyl)lysine => [Dihydrolipoyllysine-residue succinyltransferase] S-succinyldihydrolipoyllysine. 2-Oxoglutarate + Thiamin diphosphate <=> 3-Carboxy-1-hydroxypropyl-ThPP + CO2 (R00621, EC 1.2.4.2). Catalysed by 2-oxoglutarate dehydrogenase E1 component: LOC144714634 (144714634). Then: 3-Carboxy-1-hydroxypropyl-ThPP + Enzyme N6-(lipoyl)lysine <=> [Dihydrolipoyllysine-residue succinyltransferase] S-succinyldihydrolipoyllysine + Thiamin diphosphate (R03316, EC 1.2.4.2). Catalysed by 2-oxoglutarate dehydrogenase E1 component: LOC144714634. Alternatively: 2-Oxoglutarate + Enzyme N6-(lipoyl)lysine <=> [Dihydrolipoyllysine-residue succinyltransferase] S-succinyldihydrolipoyllysine + CO2 (R01700, EC 1.2.4.2). Catalysed by 2-oxoglutarate dehydrogenase E1 component: LOC144714634.
5. [Dihydrolipoyllysine-residue succinyltransferase] S-succinyldihydrolipoyllysine => Succinyl-CoA + Enzyme N6-(dihydrolipoyl)lysine. Reaction R02570.
6. Enzyme N6-(dihydrolipoyl)lysine => Enzyme N6-(lipoyl)lysine. Enzyme N6-(dihydrolipoyl)lysine + NAD+ <=> Enzyme N6-(lipoyl)lysine + NADH + H+ (R07618, EC 1.8.1.4). Catalysed by dihydrolipoyl dehydrogenase: LOC144706416 (144706416), MTLPD2 (144715509).
7. Succinyl-CoA <=> Succinate. GTP + Succinate + CoA <=> GDP + Orthophosphate + Succinyl-CoA (R00432, EC 6.2.1.4). Catalysed by succinyl-CoA synthetase alpha subunit: LOC144717090 (144717090); succinyl-CoA synthetase beta subunit: LOC144700223 (144700223). Alternatively: ITP + Succinate + CoA <=> IDP + Orthophosphate + Succinyl-CoA (R00727, EC 6.2.1.4). Catalysed by succinyl-CoA synthetase alpha subunit: LOC144717090; succinyl-CoA synthetase beta subunit: LOC144700223.
8. Succinate <=> Fumarate. Reaction R02164.
9. Fumarate <=> (S)-Malate. (S)-Malate <=> Fumarate + H2O (R01082, EC 4.2.1.2). Catalysed by fumarate hydratase, class II: LOC144709636 (144709636).
10. (S)-Malate <=> Oxaloacetate. Reaction R00342 (LOC144703315, LOC144711674), as in step 2 of module M00168.

[Glycine cleavage system (module M00621, partly present)]
1. Glycine + Lipoylprotein => [Protein]-S8-aminomethyldihydrolipoyllysine + CO2. Reaction R03425.
2. [Protein]-S8-aminomethyldihydrolipoyllysine + Tetrahydrofolate <=> Dihydrolipoylprotein + 5,10-Methylenetetrahydrofolate + Ammonia (R04125, EC 2.1.2.10). Catalysed by glycine cleavage system T protein (aminomethyltransferase): LOC144704107 (144704107).
3. Dihydrolipoylprotein => Lipoylprotein. Dihydrolipoylprotein + NAD+ <=> Lipoylprotein + NADH + H+ (R03815, EC 1.8.1.4). Catalysed by dihydrolipoyl dehydrogenase: LOC144706416, MTLPD2.
4. From the substrate of step 2: Glycine + Tetrahydrofolate => Ammonia + 5,10-Methylenetetrahydrofolate. Glycine + Tetrahydrofolate + NAD+ <=> 5,10-Methylenetetrahydrofolate + Ammonia + CO2 + NADH + H+ (R01221, EC 1.4.1.27). Catalysed by dihydrolipoyl dehydrogenase: LOC144706416, MTLPD2; glycine cleavage system T protein (aminomethyltransferase): LOC144704107.

[Pentose phosphate pathway, oxidative phase, glucose-6P => ribulose-5P (module M00006, partly present)]
1. beta-D-Glucose 6-phosphate => D-Glucono-1,5-lactone 6-phosphate. Reaction R02736 or R10907.
2. D-Glucono-1,5-lactone 6-phosphate => 6-Phospho-D-gluconate. Reaction R02035.
3. 6-Phospho-D-gluconate => D-Ribulose 5-phosphate. 6-Phospho-D-gluconate + NADP+ <=> D-Ribulose 5-phosphate + CO2 + NADPH + H+ (R01528, EC 1.1.1.44). Catalysed by 6-phosphogluconate dehydrogenase: LOC144711885 (144711885). Alternatively: 6-Phospho-D-gluconate + NAD+ <=> D-Ribulose 5-phosphate + CO2 + NADH + H+ (R10221, EC 1.1.1.343). Catalysed by 6-phosphogluconate dehydrogenase: LOC144711885.

[Further reactions]
Acetyl-CoA => Malonyl-CoA. ATP + Acetyl-CoA + HCO3- <=> ADP + Orthophosphate + Malonyl-CoA (R00742, EC 6.4.1.2). Catalysed by acetyl-CoA carboxylase, biotin carboxylase subunit: CAC2 (144712603).
3-Phospho-D-glyceroyl phosphate <=> D-Glyceraldehyde 3-phosphate. D-Glyceraldehyde 3-phosphate + Orthophosphate + NAD+ <=> 3-Phospho-D-glyceroyl phosphate + NADH + H+ (R01061, EC 1.2.1.12). Catalysed by glyceraldehyde 3-phosphate dehydrogenase (phosphorylating): LOC144704724 (144704724), LOC144716354 (144716354).
D-Glyceraldehyde 3-phosphate <=> Glycerone phosphate (R01015, EC 5.3.1.1). Catalysed by triosephosphate isomerase (TIM): TPI (144706396), LOC144706397 (144706397).
D-Glyceraldehyde 3-phosphate + Glycerone phosphate <=> D-Fructose 1,6-bisphosphate. D-Fructose 1,6-bisphosphate <=> Glycerone phosphate + D-Glyceraldehyde 3-phosphate (R01068, EC 4.1.2.13). Catalysed by fructose-bisphosphate aldolase, class I: LOC144706387 (144706387), LOC144711478 (144711478), LOC144711752 (144711752), LOC144715277 (144715277).
D-Erythrose 4-phosphate + Glycerone phosphate => Sedoheptulose 1,7-bisphosphate. Sedoheptulose 1,7-bisphosphate <=> Glycerone phosphate + D-Erythrose 4-phosphate (R01829, EC 4.1.2.13). Catalysed by fructose-bisphosphate aldolase, class I: LOC144706387, LOC144711478, LOC144711752, LOC144715277.
D-Ribulose 5-phosphate => D-Ribulose 1,5-bisphosphate. ATP + D-Ribulose 5-phosphate <=> ADP + D-Ribulose 1,5-bisphosphate (R01523, EC 2.7.1.19). Catalysed by phosphoribulokinase: PRK (144710228).
alpha-D-Glucose => alpha-D-Glucose 6-phosphate. ATP + alpha-D-Glucose <=> ADP + alpha-D-Glucose 6-phosphate (R01786, EC 2.7.1.1). Catalysed by hexokinase: LOC144702441 (144702441).
Phosphoenolpyruvate => Pyruvate. ATP + Pyruvate <=> ADP + Phosphoenolpyruvate (R00200, EC 2.7.1.40). Catalysed by pyruvate kinase: PKP-BETA1 (144701182), LOC144705309 (144705309), LOC144705369 (144705369), PKP-ALPHA (144706385), LOC144708416 (144708416), LOC144710381 (144710381), LOC144710924 (144710924), LOC144717121 (144717121).
Hydrogen peroxide => Oxygen. 2 Hydrogen peroxide <=> Oxygen + 2 H2O (R00009, EC 1.11.1.6). Catalysed by catalase: LOC144712350 (144712350).
Glyoxylate + L-Glutamate => 2-Oxoglutarate + Glycine. Glycine + 2-Oxoglutarate <=> Glyoxylate + L-Glutamate (R00372, EC 2.6.1.44). Catalysed by alanine-glyoxylate transaminase / serine-glyoxylate transaminase / serine-pyruvate transaminase: AGT (144711727).
Glyoxylate => Glycine. L-Alanine + Glyoxylate <=> Pyruvate + Glycine (R00369, EC 2.6.1.44). Catalysed by alanine-glyoxylate transaminase / serine-glyoxylate transaminase / serine-pyruvate transaminase: AGT.
L-Serine + Glyoxylate <=> Hydroxypyruvate + Glycine (R00588, EC 2.6.1.45). Catalysed by alanine-glyoxylate transaminase / serine-glyoxylate transaminase / serine-pyruvate transaminase: AGT.
D-Glycerate => 3-Phospho-D-glycerate. ATP + D-Glycerate <=> ADP + 3-Phospho-D-glycerate (R01514, EC 2.7.1.31). Catalysed by D-glycerate 3-kinase: LOC144703890 (144703890).
Oxaloacetate <=> L-Aspartate. L-Aspartate + 2-Oxoglutarate <=> Oxaloacetate + L-Glutamate (R00355, EC 2.6.1.1). Catalysed by aspartate aminotransferase, mitochondrial: ASP1 (144702997).
Acetate => Acetyl-CoA. ATP + Acetate + CoA <=> AMP + Diphosphate + Acetyl-CoA (R00235, EC 6.2.1.1). Catalysed by acetyl-CoA synthetase: ACS (144716000); acetate/butyrate---CoA ligase: AAE7 (144709299).
Formate + Tetrahydrofolate => 10-Formyltetrahydrofolate. Tetrahydrofolate + Formate + ATP <=> ADP + Orthophosphate + 10-Formyltetrahydrofolate (R00943, EC 6.3.4.3). Catalysed by formate--tetrahydrofolate ligase: THFS (144713483).
Propanoyl-CoA => Propenoyl-CoA. Propanoyl-CoA + Oxygen <=> Propenoyl-CoA + Hydrogen peroxide (R12356, EC 1.3.3.6). Catalysed by acyl-CoA oxidase: ACX4 (144706161), LOC144709124 (144709124), LOC144710250 (144710250), ACX2 (144710936).
D-Ribose 5-phosphate <=> 5-Phospho-alpha-D-ribose 1-diphosphate. ATP + D-Ribose 5-phosphate <=> AMP + 5-Phospho-alpha-D-ribose 1-diphosphate (R01049, EC 2.7.6.1). Catalysed by ribose-phosphate pyrophosphokinase: LOC144708446 (144708446), LOC144710453 (144710453).
2-Oxoglutarate <=> L-Glutamate. L-Glutamate + NADP+ + H2O <=> 2-Oxoglutarate + Ammonia + NADPH + H+ (R00248, EC 1.4.1.3). Catalysed by glutamate dehydrogenase (NAD(P)+): LOC144711795 (144711795).
Pyruvate => Acetyl-CoA. Pyruvate + CoA + NAD+ <=> Acetyl-CoA + CO2 + NADH + H+ (R00209, EC 1.2.1.104). Catalysed by pyruvate dehydrogenase E1 component subunit beta: MAB1 (144715426); dihydrolipoyl dehydrogenase: LOC144706416, MTLPD2.
Butanoyl-CoA => Crotonoyl-CoA. Butanoyl-CoA + FAD <=> FADH2 + Crotonoyl-CoA (R01175, EC 1.3.3.6). Catalysed by acyl-CoA oxidase: ACX4, LOC144709124, LOC144710250, ACX2.
2-Oxoglutarate => Succinyl-CoA. 2-Oxoglutarate + CoA + NAD+ <=> Succinyl-CoA + CO2 + NADH + H+ (R08549, EC 1.2.1.105). Catalysed by 2-oxoglutarate dehydrogenase E1 component: LOC144714634; dihydrolipoyl dehydrogenase: LOC144706416, MTLPD2.
L-Serine => Ammonia + Pyruvate. L-Serine <=> Pyruvate + Ammonia (R00220, EC 4.3.1.19). Catalysed by threonine dehydratase: OMR1 (144708072).
Formaldehyde => Formate. S-(Hydroxymethyl)glutathione + NAD+ <=> S-Formylglutathione + NADH + H+ (R06983, EC 1.1.1.284). Catalysed by S-(hydroxymethyl)glutathione dehydrogenase / alcohol dehydrogenase: HOT5 (144714783).
Formamide => Formate + Ammonia. Formamide + H2O <=> Formate + Ammonia (R00524, EC 3.5.1.49). Catalysed by formamidase: LOC144702262 (144702262).

[Modules complete in this genome]
Citrate cycle, first carbon oxidation, oxaloacetate => 2-oxoglutarate (M00010)
PRPP biosynthesis, ribose-5P => PRPP (M00005)
CAM (Crassulacean acid metabolism), dark (M00168)
